One subsystem of filtered-Reactions.tbl (DriesClose/Validation-PaRMMoSaHN), a genome-scale metabolic model of an organism or community that the file does not name: 3 reactions and 1 gene.

1. S-Adenosyl-L-methionine:caffeoyl-CoA 3-O-methyltransferase, EC 2.1.1.104
   S-Adenosyl-L-methionine + Caffeoyl-CoA <=> H+ + S-Adenosyl-homocysteine + Feruloyl-CoA  (cytosol)
   Genes: MAHDIM_09730

2. S-adenosyl-L-methionine:caffeoyl-CoA 3-O-methyltransferase, EC 2.1.1.104
   S-Adenosyl-L-methionine + 5-Hydroxyferuloyl-CoA <=> 2 H+ + S-Adenosyl-homocysteine + Sinapoyl-CoA  (cytosol)
   Genes: MAHDIM_09730

3. Ferulate:CoA ligase (AMP-forming), EC 6.2.1.34
   ATP + CoA + Ferulate => PPi + H+ + AMP + Feruloyl-CoA  (cytosol)

Subsystem: coumarins biosynthesis (engineered)